Sesquiterpenoid and triterpenoid biosynthesis in Pseudonocardia dioxanivorans (strain ATCC 55486 / DSM 44775 / JCM 13855 / CB1190)
Subsystem of Path2Models BMID000000141420, a genome-scale metabolic model of Pseudonocardia dioxanivorans (strain ATCC 55486 / DSM 44775 / JCM 13855 / CB1190). It holds 5 reactions and 3 genes.
The model assigns no subsystems; reactions are grouped by the KEGG pathway of their KEGG reaction, so a group may be only a fragment of its pathway. Arrows are two-way because the pipeline did not curate directions.

reaction | equation | compartment | EC | gene rule | PMID
MNXR59177_i: farnesyl-diphosphate:farnesyl-diphosphate farnesyltransferase | 2 Farnesyl diphosphate <-> diphosphate(3-) + presqualene diphosphate | intracellular | 2.5.1.-, 2.5.1.103, 2.5.1.21, 2.5.1.96 | MetaCyc_GHMF_3711_MONOMER | -
MNXR8602_i: presqualene-diphosphate diphosphate-lyase (reducing, squalene-forming) | H(+) + presqualene diphosphate + NADPH <-> diphosphate(3-) + squalene + NADP(+) | intracellular | 1.3.1.-, 1.3.1.96, 2.5.1.21 | MetaCyc_GHMF_3711_MONOMER | -
MNXR7098_i: 2-trans,6-trans-farnesol:NADP+ 1-oxidoreductase | H(+) + (2E,6E)-farnesal + NADPH <-> (2E,6E)-farnesol + NADP(+) | intracellular | 1.1.1.216 | - | -
MNXR7569_i: squalene mutase (cyclizing) | squalene <-> hop-22(29)-ene | intracellular | 5.4.99.17 | Psed_3680 or MetaCyc_GHMF_3715_MONOMER | -
MNXR7570_i: squalene mutase (cyclizing) | H2O + squalene <-> hopan-22-ol | intracellular | 4.2.1.129, 5.4.99.17 | Psed_3680 | -

Genes: Psed_3680, MetaCyc_GHMF_3715_MONOMER, MetaCyc_GHMF_3711_MONOMER